Ubiquinone and other terpenoid-quinone biosynthesis in Streptococcus equi subsp zooepidemicus BHS5
Subsystem of AGORA2 Streptococcus equi subsp zooepidemicus BHS5, a genome-scale metabolic model of Streptococcus equi subsp zooepidemicus BHS5, version 2.01. It holds 13 reactions.

reaction | equation | compartment | EC | gene rule | PMID
Chorismate pyruvate lyase | chorismate -> 4-hydroxybenzoate + Pyruvate | cytosol | 4.1.3.40 | - | -
Hydroxybenzoate octaprenyltransferase | 4-hydroxybenzoate + all-trans-Octaprenyl diphosphate -> 3-Octaprenyl-4-hydroxybenzoate + Diphosphate | cytosol | 2.5.1.39 | - | -
Octaprenyl-hydroxybenzoate decarboxylase | 3-Octaprenyl-4-hydroxybenzoate + H+ -> 2-Octaprenylphenol + CO2 | cytosol | 4.1.1.- | - | -
2-Octaprenylphenol hydroxylase (anaerobic) | 2-Octaprenylphenol + 2 ATP + 3 H2O + NAD+ -> 2-Octaprenyl-6-hydroxyphenol + 2 ADP + 3 H+ + NADH + 2 phosphate | cytosol | - | - | -
2-octaprenyl-6-hydroxyphenol methylase | 2-Octaprenyl-6-hydroxyphenol + S-Adenosyl-L-methionine -> 2-Octaprenyl-6-methoxyphenol + S-Adenosyl-L-homocysteine + H+ | cytosol | 2.1.1.222, 2.1.1.64 | - | -
2-octaprenyl-6-methoxyphenol hydroxylase (anaerobic) | 2-Octaprenyl-6-methoxyphenol + 2 ATP + 3 H2O + NAD+ -> 2-Octaprenyl-6-methoxy-1,4-benzoquinol + 2 ADP + 3 H+ + NADH + 2 phosphate | cytosol | 1.14.13.- | - | -
2-Octaprenyl-6-methoxy-benzoquinol methylase | 2-Octaprenyl-6-methoxy-1,4-benzoquinol + S-Adenosyl-L-methionine -> 2-Octaprenyl-3-methyl-6-methoxy- 1,4-benzoquinol + S-Adenosyl-L-homocysteine + H+ | cytosol | 2.1.1.201 | - | -
2-Octaprenyl-3-methyl-6-methoxy-1,4-benzoquinol hydroxylase (anaerobic) | 2-Octaprenyl-3-methyl-6-methoxy- 1,4-benzoquinol + 2 ATP + 3 H2O + NAD+ -> 2-Octaprenyl-3-methyl-5-hydroxy-6-methoxy-1,4-benzoquinol + 2 ADP + 3 H+ + NADH + 2 phosphate | cytosol | 1.14.13.- | - | -
3-Dimethylubiquinonol 3-methyltransferase | 2-Octaprenyl-3-methyl-5-hydroxy-6-methoxy-1,4-benzoquinol + S-Adenosyl-L-methionine -> S-Adenosyl-L-homocysteine + H+ + Ubiquinol-8 | cytosol | 2.1.1.64 | - | -
S-adenosylmethione:2-demthylmenaquinone methyltransferase (menaquinone 7), reversed | S-Adenosyl-L-homocysteine + H+ + Menaquinone 7 -> 2-Demethylmenaquinone 7 + S-Adenosyl-L-methionine | cytosol | 2.1.1.163 | - | -
1,4-dihydroxy-2-naphthoate polyprenyltransferase | 2-Demethylmenaquinone 7 + CO2 + NADH + Diphosphate -> 1,4-Dihydroxy-2-naphthoate + all-trans-Heptaprenyl diphosphate + NAD+ | cytosol | 2.5.1.74 | - | -
1,4-dihydroxy-2-naphthoate octaprenyltransferase | 1,4-Dihydroxy-2-naphthoate + H+ + all-trans-Octaprenyl diphosphate -> 2-Demethylmenaquinol 8 + CO2 + Diphosphate | cytosol | 2.5.1.74 | - | -
S-adenosylmethione:2-demthylmenaquinole methyltransferase (menaquinone 8) | 2-Demethylmenaquinol 8 + S-Adenosyl-L-methionine -> S-Adenosyl-L-homocysteine + H+ + Menaquinol 8 | cytosol | 2.1.1.163 | - | -